Stanieria-Cyanosphaera (paromita98/RECONSTRUCTION-OF-GENOME-SCALE-METABOLIC-MODEL): purine nucleobases degradation II (anaerobic)
Organism: Stanieria cyanosphaera
10 reactions and 5 genes.

- Phosphate + Acetyl-CoA <=> CoA + Acetylphosphate in the cytosol. acetyl-CoA:phosphate acetyltransferase (EC 2.3.1.8), no gene assigned.
- ATP + Acetate <=> ADP + Acetylphosphate in the cytosol. ATP:acetate phosphotransferase (EC 2.7.2.1), encoded by NC_019748_1_1037793_1036588.
- NADP + 5-10-Methylenetetrahydrofolate <=> NADPH + 5-10-Methenyltetrahydrofolate in the cytosol. 5,10-methylenetetrahydrofolate:NADP+ oxidoreductase (EC 1.5.1.5), encoded by NC_019748_1_1893774_1892914.
- H2O + 5-10-Methenyltetrahydrofolate <=> H+ + 10-Formyltetrahydrofolate in the cytosol. 5,10-Methenyltetrahydrofolate 5-hydrolase(decyclizing) (EC 3.5.4.9), encoded by NC_019748_1_1893762_1892908.
- H2O + 10-Formyltetrahydrofolate => H+ + Formate + Tetrahydrofolate in the cytosol. 10-Formyltetrahydrofolate amidohydrolase (EC 3.5.1.10), encoded by NC_019748_1_795248_796075.
- H2O + Glycine + 5-10-Methylenetetrahydrofolate <=> L-Serine + Tetrahydrofolate in the cytosol. 5,10-Methylenetetrahydrofolate:glycine hydroxymethyltransferase (EC 2.1.2.1), encoded by NC_019748_1_4062012_4060738.
- L-Serine => Pyruvate + NH3 in the cytosol. L-serine ammonia-lyase (EC 4.3.1.19, 4.2.1.16), no gene assigned.
- L-Serine <=> H2O + Dehydroalanine in the cytosol. L-Serine hydro-lyase (deaminating) (EC 4.3.1.17, 4.2.1.13), no gene assigned.
- H2O + Dehydroalanine => Pyruvate + NH3 in the cytosol. 2-Aminoacrylate aminohydrolase (EC 4.3.1.17, 4.2.1.13), no gene assigned.
- L-Serine + H4MPT => H2O + Glycine + 5,10-Methylenetetrahydromethanopterin in the cytosol. 5,10-methylenetetrahydromethanopterin:glycine hydroxymethyltransferase (EC 2.1.2.1), encoded by NC_019748_1_4062012_4060738. Closed in the default model.